AGORA2 Streptococcus agalactiae GB00115: Alanine and aspartate metabolism
Organism: Streptococcus agalactiae GB00115
8 reactions and 8 genes.

reaction | equation | compartment | EC | gene rule | PMID
ALAR: Alanine Racemase | L-alanine ⇌ D-alanine | cytosol | 5.1.1.1 | 1154903.3.990.peg | -
ALAALA: D-alanine--D-alanine ligase (EC 6.3.2.4) | 2 D-alanine + ATP → ADP + D-Alanyl-D-alanine + proton + hydrogenphosphate | cytosol | 6.3.2.4 | - | -
NACASPAH: N-Acetyl-L-Aspartate Amidohydrolase | N-acetyl-L-aspartate(2-) + Water → Acetate + L-aspartate | cytosol | 3.5.1.15 | SAG0312_RS115200 | -
ARGSSr: argininosuccinate synthase, reversible | L-aspartate + ATP + L-citrulline ⇌ AMP + N(omega)-(L-Arginino)succinate + proton + Diphosphate | cytosol | 6.3.4.5 | 1154903.3.635_23.peg | -
ARGSL: Argininosuccinate Lyase | N(omega)-(L-Arginino)succinate ⇌ L-arginine + Fumarate | cytosol | 4.3.2.1 | 1154903.3.115_25.peg or 1154903.3.636_26.peg | -
ASNS2: asparagine synthetase | L-aspartate + ATP + Ammonium → AMP + L-asparagine + proton + Diphosphate | cytosol | 6.3.1.1 | 1154903.3.757.peg | -
r0127: L-Asparagine Amidohydrolase / Cyanoamino Acid Metabolism / Nitrogen Metabolism Ec:3.5.1.1 Ec:3.5.1.38 | L-asparagine + Water → L-aspartate + Ammonium | cytosol | 3.5.1.38 | 1154903.3.985_15.peg | -
ASPTA: Aspartate Transaminase | 2-Oxoglutarate + L-aspartate ⇌ L-glutamate + Oxaloacetate | cytosol | 2.6.1.1 | 1154903.3.584.peg | -

Genes: 1154903.3.990.peg, 1154903.3.115_25.peg, 1154903.3.636_26.peg, 1154903.3.635_23.peg, 1154903.3.757.peg, 1154903.3.584.peg, SAG0312_RS115200, 1154903.3.985_15.peg